AGORA 1.03 Streptococcus thermophilus LMG 18311: genome-scale metabolic model of Streptococcus thermophilus LMG 18311
AGORA reconstructs the metabolism of human gut microbes semi-automatically (Magnusdottir et al. 2017, PMID 27893703).

The model has 954 reactions, 851 metabolites and 570 genes. Metabolites by compartment: cytosol 744, extracellular space 107.

Subsystems (reactions, genes):
- Transport, extracellular: 120, 95
- Exchange/demand reaction: 116, 113
- Glycerophospholipid metabolism: 105, 11
- Fatty acid synthesis: 80, 4
- Nucleotide interconversion: 63, 33
- Cell wall biosynthesis: 41, 21
- Glycolysis/gluconeogenesis: 29, 34
- Folate metabolism: 27, 13
- Pyrimidine synthesis: 25, 17
- Methionine and cysteine metabolism: 23, 23
- Valine, leucine, and isoleucine metabolism: 21, 11
- Peptide metabolism: 18, 2
- Arginine and proline metabolism: 17, 22
- Vitamin B6 metabolism: 13, 4
- Purine catabolism: 12, 10
- Pyruvate metabolism: 12, 21
- Starch and sucrose metabolism: 12, 8
- Glycine, serine, alanine, and threonine metabolism: 12, 10
- NAD metabolism: 12, 10
- Purine synthesis: 11, 10
- Phenylalanine metabolism: 11, 11
- Pyrimidine catabolism: 11, 11
- Pentose phosphate pathway: 10, 10
- Tryptophan metabolism: 9, 7
- Alanine and aspartate metabolism: 9, 12
- Lysine metabolism: 8, 5
- CoA synthesis: 8, 8
- Aminosugar metabolism: 6, 10
- Vitamin B2 metabolism: 6, 7
- Galactose metabolism: 6, 7
- Histidine metabolism: 6, 4
- Butanoate metabolism: 5, 9
- Citric acid cycle: 5, 3
- Glutamate metabolism: 5, 4
- Reactions with no subsystem: 5, 9
- Squalene and cholesterol synthesis: 5, 5
- Terpenoid backbone biosynthesis: 5, 1
- Glyoxylate and dicarboxylate metabolism: 5, 1
- Urea cycle: 4, 3
- Nucleotide salvage pathway: 4, 4
- Glutathione metabolism: 4, 4
- Cholesterol metabolism: 4, 1
- Fructose and mannose metabolism: 4, 5
- Inositol phosphate metabolism: 3, 1
- Propanoate metabolism: 3, 3
- Tyrosine metabolism: 3, 2
- Unassigned: 3, 2
- Pentose and glucuronate interconversions: 2, 2
- Fatty acid oxidation: 2, 3
- Biotin metabolism: 2, 3
- Heme synthesis: 2, 3
- Nucleotide sugar metabolism: 2, 2
- Others: 2, 1
- ROS detoxification: 2, 2
- Thiamine metabolism: 2, 2
- Benzoate degradation: 1, 1
- Tropane, piperidine and pyridine alkaloid biosynthesis: 1, 0
- Aminobenzoate degradation: 1, 1
- Nitrogen metabolism: 1, 0
- tRNA Charging: 1, 1
- Tetrahydrobiopterin metabolism: 1, 1
- Miscellaneous: 1, 2
- Oxidative phosphorylation: 1, 1
- Plant polysaccharide degradation: 1, 1
- Lipoate metabolism: 1, 1
- Lipopolysaccharide biosynthesis: 1, 1
- Sulfur metabolism: 1, 2

Biomass reaction biomass525: 0.0078094 acyl carrier protein + 0.092476 Peptidoglycan polymer (n subunits) + 0.50006 L-alanine + 0.0078094 S-Adenosyl-L-methionine + 0.28827 L-argininium(1+) + 0.23468 L-asparagine + 0.23468 L-aspartate(1-) + 40.1701 ATP + 0.0078094 calcium(2+) + 0.0078094 Chloride + 0.0078094 Coenzyme A + 0.0078094 Co2+ + 0.12988 CTP + 0.0078094 Cu2+ + 0.08898 L-cysteine + 0.011747 dATP + 0.011747 dCTP + 0.011747 dGTP + DNA replication + 0.011747 dTTP + 0.0078094 Flavin adenine dinucleotide oxidized + 0.0078094 Fe2+ + 0.0078094 Fe3+ + 0.25601 L-glutamine + 0.25601 L-glutamate(1-) + 0.5958 Glycine + 0.2091 GTP + 34.7965 Water + 0.092623 L-histidine + 0.28255 L-isoleucine + 0.0078094 potassium + 0.43866 L-leucine + 0.33355 L-lysinium(1+) + 0.14934 L-methionine + 0.0078094 magnesium + 0.0078094 Mn2+ + 0.0078094 Nicotinamide adenine dinucleotide + 0.0078094 Nicotinamide adenine dinucleotide phosphate + 0.18056 L-phenylalanine + 0.21543 L-proline + Protein biosynthesis + 0.0078094 Pyridoxal 5-phosphate + 0.0078094 Riboflavin + RNA transcription + 0.2097 L-serine + 0.0078094 sulfate + 0.24665 L-threonine + 0.055157 L-tryptophan + 0.13425 L-tyrosine + 0.092476 Undecaprenyl diphosphate + 0.14027 UTP + 0.4116 L-valine + 0.0078094 Zinc => 0.092476 Peptidoglycan polymer (n-1 subunits) + 40 ADP + 0.0078094 apoprotein + Produced biomass + 40 proton + 39.9922 hydrogenphosphate + 0.6024 Diphosphate